blankName (QuantitativeBiology/ai-hackathon-humangem): Transport reactions (part 6 of 19)
Organism: Homo sapiens
4157 reactions and 563 genes.

873. MAR05778
   asparagine [cytosol] + Na+ [extracellular] + valine [extracellular] → asparagine [extracellular] + Na+ [cytosol] + valine [cytosol]
   Genes: SLC7A6
   Evidence: PMID 14770309, 14770310

874. MAR05764
   asparagine [extracellular] + Na+ [extracellular] + threonine [cytosol] → asparagine [cytosol] + Na+ [cytosol] + threonine [extracellular]
   Genes: SLC7A6 or SLC1A5
   Evidence: PMID 14770309, 14770310

875. MAR05793
   asparagine [cytosol] + Na+ [extracellular] + threonine [extracellular] → asparagine [extracellular] + Na+ [cytosol] + threonine [cytosol]
   Genes: SLC7A6 or SLC1A5
   Evidence: PMID 14770309, 14770310

876. MAR05765
   asparagine [extracellular] + homoserine [cytosol] + Na+ [extracellular] → asparagine [cytosol] + homoserine [extracellular] + Na+ [cytosol]
   Genes: SLC7A6
   Evidence: PMID 14770309, 14770310

877. MAR05808
   asparagine [cytosol] + homoserine [extracellular] + Na+ [extracellular] → asparagine [extracellular] + homoserine [cytosol] + Na+ [cytosol]
   Genes: SLC7A6
   Evidence: PMID 14770309, 14770310

878. MAR05766
   asparagine [extracellular] + isoleucine [cytosol] + Na+ [extracellular] → asparagine [cytosol] + isoleucine [extracellular] + Na+ [cytosol]
   Genes: SLC7A6
   Evidence: PMID 14770309, 14770310

879. MAR05823
   asparagine [cytosol] + isoleucine [extracellular] + Na+ [extracellular] → asparagine [extracellular] + isoleucine [cytosol] + Na+ [cytosol]
   Genes: SLC7A6
   Evidence: PMID 14770309, 14770310

880. MAR05882
   asparagine [extracellular] + lysine [cytosol] + Na+ [extracellular] → asparagine [cytosol] + lysine [extracellular] + Na+ [cytosol]
   Genes: SLC7A6
   Evidence: PMID 14770309, 14770310

881. MAR05918
   asparagine [cytosol] + lysine [extracellular] → asparagine [extracellular] + lysine [cytosol]
   Genes: SLC7A9 and SLC7A6 and SLC3A1
   Evidence: PMID 14770309, 14770310

882. MAR05884
   asparagine [extracellular] + Na+ [extracellular] + ornithine [cytosol] → asparagine [cytosol] + Na+ [cytosol] + ornithine [extracellular]
   Genes: SLC7A6
   Evidence: PMID 14770309, 14770310

883. MAR05950
   asparagine [cytosol] + ornithine [extracellular] → asparagine [extracellular] + ornithine [cytosol]
   Genes: SLC7A9 and SLC7A6 and SLC3A1
   Evidence: PMID 14770309, 14770310

884. MAR05885
   asparagine [extracellular] + histidine [cytosol] + Na+ [extracellular] → asparagine [cytosol] + histidine [extracellular] + Na+ [cytosol]
   Genes: SLC7A6
   Evidence: PMID 14770309, 14770310

885. MAR05966
   asparagine [cytosol] + histidine [extracellular] → asparagine [extracellular] + histidine [cytosol]
   Genes: SLC7A9 and SLC7A6 and SLC3A1
   Evidence: PMID 14770309, 14770310

886. MAR05886
   asparagine [extracellular] + citrulline [cytosol] + Na+ [extracellular] → asparagine [cytosol] + citrulline [extracellular] + Na+ [cytosol]
   Genes: SLC7A6
   Evidence: PMID 14770309, 14770310

887. MAR05982
   asparagine [cytosol] + citrulline [extracellular] → asparagine [extracellular] + citrulline [cytosol]
   Genes: SLC7A9 and SLC7A6 and SLC3A1
   Evidence: PMID 14770309, 14770310

888. MAR06382
   asparagine [extracellular] + H+ [cytosol] + Na+ [extracellular] → asparagine [cytosol] + H+ [extracellular] + Na+ [cytosol]
   Genes: SLC38A5 or SLC38A1 or SLC38A2 or SLC38A4
   Evidence: PMID 12845534

889. MAR05096
   asparagine [cytosol] → asparagine [mitochondria]
   Evidence: PMID 11452978

890. Transport of L-Asparagine by Atb0 Transporter
   asparagine [extracellular] + chloride [extracellular] + 2 Na+ [extracellular] → asparagine [cytosol] + chloride [cytosol] + 2 Na+ [cytosol]
   Genes: SLC6A14
   Evidence: PMID 18195088

891. Asparagine Transport by B0At3
   asparagine [extracellular] + chloride [extracellular] + Na+ [extracellular] → asparagine [cytosol] + chloride [cytosol] + Na+ [cytosol]
   Genes: CLTRN and SLC6A18

892. MAR04849
   citrulline [cytosol] ⇌ citrulline [extracellular]
   Genes: SLC7A2
   Evidence: PMID 14770310, 11004451, 15465786, 16082501, 17466261, 7718542, 10049700, 10072483, 10391915, 10574970, 11311135, 11389679, 11557028, 11564694, 11742812, 11827462, 12117417, 12824232, 14574404, 7690540, 9751058, 9759917, 12883891, 16288981, 1904693, 4424190, 6432599, 9868191

893. MAR04995
   citrulline [extracellular] + H+ [extracellular] + ornithine [cytosol] → citrulline [cytosol] + H+ [cytosol] + ornithine [extracellular]
   Evidence: PMID 14770309, 14770310

894. MAR05581
   citrulline [cytosol] + lysine [extracellular] ⇌ citrulline [extracellular] + lysine [cytosol]
   Genes: SLC7A6 or SLC7A5
   Evidence: PMID 14770309, 14770310

895. MAR05586
   citrulline [cytosol] + histidine [extracellular] ⇌ citrulline [extracellular] + histidine [cytosol]
   Genes: SLC7A6 or SLC7A5
   Evidence: PMID 14770309, 14770310

896. MAR05971
   citrulline [extracellular] + glycine [cytosol] → citrulline [cytosol] + glycine [extracellular]
   Genes: SLC7A9 and SLC7A6 and SLC3A1
   Evidence: PMID 14770309, 14770310

897. MAR05831
   citrulline [cytosol] + glycine [extracellular] + Na+ [extracellular] → citrulline [extracellular] + glycine [cytosol] + Na+ [cytosol]
   Genes: SLC7A6
   Evidence: PMID 14770309, 14770310

898. MAR05973
   citrulline [extracellular] + glutamine [cytosol] → citrulline [cytosol] + glutamine [extracellular]
   Genes: SLC7A9 and SLC7A6 and SLC3A1
   Evidence: PMID 14770309, 14770310

899. MAR05841
   citrulline [cytosol] + glutamine [extracellular] + Na+ [extracellular] → citrulline [extracellular] + glutamine [cytosol] + Na+ [cytosol]
   Genes: SLC7A6
   Evidence: PMID 14770309, 14770310

900. MAR05974
   citrulline [extracellular] + serine [cytosol] → citrulline [cytosol] + serine [extracellular]
   Genes: SLC7A9 and SLC7A6 and SLC3A1
   Evidence: PMID 14770309, 14770310

901. MAR05846
   citrulline [cytosol] + Na+ [extracellular] + serine [extracellular] → citrulline [extracellular] + Na+ [cytosol] + serine [cytosol]
   Genes: SLC7A6
   Evidence: PMID 14770309, 14770310

902. MAR05975
   citrulline [extracellular] + methionine [cytosol] → citrulline [cytosol] + methionine [extracellular]
   Genes: SLC7A9 and SLC7A6 and SLC3A1
   Evidence: PMID 14770309, 14770310

903. MAR05851
   citrulline [cytosol] + methionine [extracellular] + Na+ [extracellular] → citrulline [extracellular] + methionine [cytosol] + Na+ [cytosol]
   Genes: SLC7A6
   Evidence: PMID 14770309, 14770310

904. MAR05976
   citrulline [extracellular] + tryptophan [cytosol] → citrulline [cytosol] + tryptophan [extracellular]
   Genes: SLC7A9 and SLC7A6 and SLC3A1
   Evidence: PMID 14770309, 14770310

905. MAR05856
   citrulline [cytosol] + Na+ [extracellular] + tryptophan [extracellular] → citrulline [extracellular] + Na+ [cytosol] + tryptophan [cytosol]
   Genes: SLC7A6
   Evidence: PMID 14770309, 14770310

906. MAR05977
   citrulline [extracellular] + phenylalanine [cytosol] → citrulline [cytosol] + phenylalanine [extracellular]
   Genes: SLC7A9 and SLC7A6 and SLC3A1
   Evidence: PMID 14770309, 14770310

907. MAR05861
   citrulline [cytosol] + Na+ [extracellular] + phenylalanine [extracellular] → citrulline [extracellular] + Na+ [cytosol] + phenylalanine [cytosol]
   Genes: SLC7A6
   Evidence: PMID 14770309, 14770310

908. MAR05978
   citrulline [extracellular] + tyrosine [cytosol] → citrulline [cytosol] + tyrosine [extracellular]
   Genes: SLC7A9 and SLC7A6 and SLC3A1
   Evidence: PMID 14770309, 14770310

909. MAR05866
   citrulline [cytosol] + Na+ [extracellular] + tyrosine [extracellular] → citrulline [extracellular] + Na+ [cytosol] + tyrosine [cytosol]
   Genes: SLC7A6
   Evidence: PMID 14770309, 14770310

910. MAR05979
   citrulline [extracellular] + cysteine [cytosol] → citrulline [cytosol] + cysteine [extracellular]
   Genes: SLC7A9 and SLC7A6 and SLC3A1
   Evidence: PMID 14770309, 14770310

911. MAR05871
   citrulline [cytosol] + cysteine [extracellular] + Na+ [extracellular] → citrulline [extracellular] + cysteine [cytosol] + Na+ [cytosol]
   Genes: SLC7A6
   Evidence: PMID 14770309, 14770310

912. MAR05980
   citrulline [extracellular] + leucine [cytosol] → citrulline [cytosol] + leucine [extracellular]
   Genes: SLC7A9 and SLC7A6 and SLC3A1
   Evidence: PMID 14770309, 14770310

913. MAR05876
   citrulline [cytosol] + leucine [extracellular] + Na+ [extracellular] → citrulline [extracellular] + leucine [cytosol] + Na+ [cytosol]
   Genes: SLC7A6
   Evidence: PMID 14770309, 14770310

914. MAR05981
   citrulline [extracellular] + proline [cytosol] → citrulline [cytosol] + proline [extracellular]
   Genes: SLC7A9 and SLC7A6 and SLC3A1
   Evidence: PMID 14770309, 14770310

915. MAR05881
   citrulline [cytosol] + Na+ [extracellular] + proline [extracellular] → citrulline [extracellular] + Na+ [cytosol] + proline [cytosol]
   Genes: SLC7A6
   Evidence: PMID 14770309, 14770310

916. MAR05983
   citrulline [extracellular] + valine [cytosol] → citrulline [cytosol] + valine [extracellular]
   Genes: SLC7A9 and SLC7A6 and SLC3A1
   Evidence: PMID 14770309, 14770310

917. MAR05891
   citrulline [cytosol] + Na+ [extracellular] + valine [extracellular] → citrulline [extracellular] + Na+ [cytosol] + valine [cytosol]
   Genes: SLC7A6
   Evidence: PMID 14770309, 14770310

918. MAR05984
   citrulline [extracellular] + threonine [cytosol] → citrulline [cytosol] + threonine [extracellular]
   Genes: SLC7A9 and SLC7A6 and SLC3A1
   Evidence: PMID 14770309, 14770310

919. MAR05896
   citrulline [cytosol] + Na+ [extracellular] + threonine [extracellular] → citrulline [extracellular] + Na+ [cytosol] + threonine [cytosol]
   Genes: SLC7A6
   Evidence: PMID 14770309, 14770310

920. MAR05985
   citrulline [extracellular] + homoserine [cytosol] → citrulline [cytosol] + homoserine [extracellular]
   Genes: SLC7A9 and SLC7A6 and SLC3A1
   Evidence: PMID 14770309, 14770310

921. MAR05901
   citrulline [cytosol] + homoserine [extracellular] + Na+ [extracellular] → citrulline [extracellular] + homoserine [cytosol] + Na+ [cytosol]
   Genes: SLC7A6
   Evidence: PMID 14770309, 14770310

922. MAR05986
   citrulline [extracellular] + isoleucine [cytosol] → citrulline [cytosol] + isoleucine [extracellular]
   Genes: SLC7A9 and SLC7A6 and SLC3A1
   Evidence: PMID 14770309, 14770310

923. MAR05906
   citrulline [cytosol] + isoleucine [extracellular] + Na+ [extracellular] → citrulline [extracellular] + isoleucine [cytosol] + Na+ [cytosol]
   Genes: SLC7A6
   Evidence: PMID 14770309, 14770310

924. Amino Acid-Polyamine-Organocation (Apc) Tcdb:2.A.3.8.15
   citrulline [cytosol] + ornithine [extracellular] ⇌ citrulline [extracellular] + ornithine [cytosol]
   Genes: SLC7A9
   Evidence: PMID 14770309, 14770310

925. MAR05579
   lysine [cytosol] + ornithine [extracellular] ⇌ lysine [extracellular] + ornithine [cytosol]
   Genes: SLC7A6 or SLC7A5
   Evidence: PMID 14770309, 14770310

926. MAR05071
   lysine [extracellular] → lysine [cytosol]
   Genes: SLC7A2 or SLC38A4 or SLC7A1 or SLC7A3
   Evidence: PMID 17466261, 7718542, 10049700, 10072483, 10391915, 10574970, 11004451, 11311135, 11389679, 11557028, 11564694, 11742812, 11827462, 12117417, 12824232, 14574404, 14770310, 7690540, 9751058, 9759917, 12883891, 16288981, 1904693, 4424190, 6432599, 9868191, 15465786, 16082501

927. MAR05580
   histidine [cytosol] + lysine [extracellular] ⇌ histidine [extracellular] + lysine [cytosol]
   Genes: SLC7A6 or SLC7A5
   Evidence: PMID 14770309, 14770310

928. MAR05070
   histidine [cytosol] ⇌ histidine [extracellular]
   Genes: (SLC7A8 and SLC3A2) or SLC7A2 or SLC7A5 or SLC36A1 or SLC7A1 or SLC43A1 or SLC7A7 or SLC7A3 or SLC43A2
   Evidence: PMID 14770310, 11004451, 15465786, 16082501, 17466261, 7718542, 10049700, 10072483, 10391915, 10574970, 11311135, 11389679, 11557028, 11564694, 11742812, 11827462, 12117417, 12824232, 14574404, 7690540, 9751058, 9759917, 12883891, 16288981, 1904693, 4424190, 6432599, 9868191

929. MAR05333
   histidine [extracellular] + Na+ [extracellular] → histidine [cytosol] + Na+ [cytosol]
   Genes: SLC38A2 or SLC38A4
   Evidence: PMID 10823827, 12845534

930. MAR05585
   histidine [cytosol] + ornithine [extracellular] ⇌ histidine [extracellular] + ornithine [cytosol]
   Genes: SLC7A6 or SLC7A5
   Evidence: PMID 14770309, 14770310

931. MAR05335
   H+ [cytosol] + histidine [extracellular] + 2 Na+ [extracellular] → H+ [extracellular] + histidine [cytosol] + 2 Na+ [cytosol]
   Genes: SLC38A3

932. MAR05830
   glycine [extracellular] + histidine [cytosol] + Na+ [extracellular] → glycine [cytosol] + histidine [extracellular] + Na+ [cytosol]
   Genes: SLC7A6
   Evidence: PMID 14770309, 14770310

933. MAR05460
   glycine [cytosol] + serine [extracellular] ⇌ glycine [extracellular] + serine [cytosol]
   Genes: SLC7A5 or SLC7A10 or SLC3A2
   Evidence: PMID 14770309, 14770310

934. MAR05320
   glycine [extracellular] + Na+ [extracellular] → glycine [cytosol] + Na+ [cytosol]
   Genes: SLC38A1 or SLC38A2 or SLC38A4 or SLC6A19
   Evidence: PMID 12845534, 10823827, 11452978, 15632147

935. MAR05462
   glycine [cytosol] + tryptophan [extracellular] ⇌ glycine [extracellular] + tryptophan [cytosol]
   Genes: SLC7A5
   Evidence: PMID 14770309, 14770310

936. MAR05463
   glycine [cytosol] + phenylalanine [extracellular] ⇌ glycine [extracellular] + phenylalanine [cytosol]
   Genes: SLC7A5
   Evidence: PMID 14770309, 14770310

937. MAR05464
   glycine [cytosol] + tyrosine [extracellular] ⇌ glycine [extracellular] + tyrosine [cytosol]
   Genes: SLC7A5
   Evidence: PMID 14770309, 14770310

938. MAR05466
   glycine [cytosol] + leucine [extracellular] ⇌ glycine [extracellular] + leucine [cytosol]
   Genes: SLC7A5
   Evidence: PMID 14770309, 14770310

939. MAR05467
   glycine [cytosol] + proline [extracellular] ⇌ glycine [extracellular] + proline [cytosol]
   Genes: SLC7A5
   Evidence: PMID 14770309, 14770310

940. MAR05469
   glycine [cytosol] + valine [extracellular] ⇌ glycine [extracellular] + valine [cytosol]
   Genes: SLC7A5
   Evidence: PMID 14770309, 14770310

941. MAR05470
   glycine [cytosol] + threonine [extracellular] ⇌ glycine [extracellular] + threonine [cytosol]
   Genes: SLC7A5 or SLC7A10 or SLC3A2
   Evidence: PMID 14770309, 14770310

942. MAR05471
   glycine [cytosol] + homoserine [extracellular] ⇌ glycine [extracellular] + homoserine [cytosol]
   Genes: SLC7A5
   Evidence: PMID 14770309, 14770310

943. MAR05472
   glycine [cytosol] + isoleucine [extracellular] ⇌ glycine [extracellular] + isoleucine [cytosol]
   Genes: SLC7A5
   Evidence: PMID 14770309, 14770310

944. MAR05588
   glutamine [cytosol] + glycine [extracellular] + Na+ [extracellular] → glutamine [extracellular] + glycine [cytosol] + Na+ [cytosol]
   Genes: SLC7A6 or SLC7A5
   Evidence: PMID 14770309, 14770310

945. MAR05493
   glutamine [cytosol] + leucine [extracellular] ⇌ glutamine [extracellular] + leucine [cytosol]
   Genes: SLC7A5
   Evidence: PMID 14770309, 14770310

946. MAR05494
   glutamine [cytosol] + proline [extracellular] ⇌ glutamine [extracellular] + proline [cytosol]
   Genes: SLC7A5
   Evidence: PMID 14770309, 14770310

947. MAR05496
   glutamine [cytosol] + valine [extracellular] ⇌ glutamine [extracellular] + valine [cytosol]
   Genes: SLC7A5
   Evidence: PMID 14770309, 14770310

948. MAR05497
   glutamine [cytosol] + threonine [extracellular] ⇌ glutamine [extracellular] + threonine [cytosol]
   Genes: SLC7A5 or SLC7A10 or SLC3A2
   Evidence: PMID 14770309, 14770310

949. MAR05498
   glutamine [cytosol] + homoserine [extracellular] ⇌ glutamine [extracellular] + homoserine [cytosol]
   Genes: SLC7A5
   Evidence: PMID 14770309, 14770310

950. MAR05499
   glutamine [cytosol] + isoleucine [extracellular] ⇌ glutamine [extracellular] + isoleucine [cytosol]
   Genes: SLC7A5
   Evidence: PMID 14770309, 14770310

951. MAR05617
   glutamine [extracellular] + glycine [cytosol] + Na+ [extracellular] → glutamine [cytosol] + glycine [extracellular] + Na+ [cytosol]
   Genes: SLC7A6 or SLC7A5
   Evidence: PMID 14770309, 14770310

952. MAR05634
   glutamine [cytosol] + Na+ [extracellular] + serine [extracellular] → glutamine [extracellular] + Na+ [cytosol] + serine [cytosol]
   Genes: SLC7A6 or SLC1A5
   Evidence: PMID 14770309, 14770310

953. MAR05619
   glutamine [extracellular] + Na+ [extracellular] + serine [cytosol] → glutamine [cytosol] + Na+ [cytosol] + serine [extracellular]
   Genes: SLC7A6 or SLC1A5
   Evidence: PMID 14770309, 14770310

954. MAR05649
   glutamine [cytosol] + methionine [extracellular] + Na+ [extracellular] → glutamine [extracellular] + methionine [cytosol] + Na+ [cytosol]
   Genes: SLC7A6 or SLC7A5
   Evidence: PMID 14770309, 14770310

955. MAR05620
   glutamine [extracellular] + methionine [cytosol] + Na+ [extracellular] → glutamine [cytosol] + methionine [extracellular] + Na+ [cytosol]
   Genes: SLC7A6 or SLC7A5
   Evidence: PMID 14770309, 14770310

956. MAR05664
   glutamine [cytosol] + Na+ [extracellular] + tryptophan [extracellular] → glutamine [extracellular] + Na+ [cytosol] + tryptophan [cytosol]
   Genes: SLC7A6 or SLC7A5
   Evidence: PMID 14770309, 14770310

957. MAR05621
   glutamine [extracellular] + Na+ [extracellular] + tryptophan [cytosol] → glutamine [cytosol] + Na+ [cytosol] + tryptophan [extracellular]
   Genes: SLC7A6 or SLC7A5
   Evidence: PMID 14770309, 14770310

958. MAR05679
   glutamine [cytosol] + Na+ [extracellular] + phenylalanine [extracellular] → glutamine [extracellular] + Na+ [cytosol] + phenylalanine [cytosol]
   Genes: SLC7A6
   Evidence: PMID 14770309, 14770310

959. MAR05622
   glutamine [extracellular] + Na+ [extracellular] + phenylalanine [cytosol] → glutamine [cytosol] + Na+ [cytosol] + phenylalanine [extracellular]
   Genes: SLC7A6 or SLC7A5
   Evidence: PMID 14770309, 14770310

960. MAR05694
   glutamine [cytosol] + Na+ [extracellular] + tyrosine [extracellular] → glutamine [extracellular] + Na+ [cytosol] + tyrosine [cytosol]
   Genes: SLC7A6
   Evidence: PMID 14770309, 14770310

961. MAR05623
   glutamine [extracellular] + Na+ [extracellular] + tyrosine [cytosol] → glutamine [cytosol] + Na+ [cytosol] + tyrosine [extracellular]
   Genes: SLC7A6 or SLC7A5
   Evidence: PMID 14770309, 14770310

962. MAR05709
   cysteine [extracellular] + glutamine [cytosol] + Na+ [extracellular] → cysteine [cytosol] + glutamine [extracellular] + Na+ [cytosol]
   Genes: SLC7A6 or SLC1A5 or SLC1A4
   Evidence: PMID 14770309, 14770310

963. MAR05553
   cysteine [cytosol] + valine [extracellular] ⇌ cysteine [extracellular] + valine [cytosol]
   Genes: SLC7A5
   Evidence: PMID 14770309, 14770310

964. MAR05554
   cysteine [cytosol] + threonine [extracellular] ⇌ cysteine [extracellular] + threonine [cytosol]
   Genes: SLC7A5
   Evidence: PMID 14770309, 14770310

965. MAR05555
   cysteine [cytosol] + homoserine [extracellular] ⇌ cysteine [extracellular] + homoserine [cytosol]
   Genes: SLC7A5
   Evidence: PMID 14770309, 14770310

966. MAR05556
   cysteine [cytosol] + isoleucine [extracellular] ⇌ cysteine [extracellular] + isoleucine [cytosol]
   Genes: SLC7A5
   Evidence: PMID 14770309, 14770310

967. MAR05707
   cysteine [extracellular] + glycine [cytosol] + Na+ [extracellular] → cysteine [cytosol] + glycine [extracellular] + Na+ [cytosol]
   Genes: SLC7A6
   Evidence: PMID 14770309, 14770310

968. MAR05594
   cysteine [cytosol] + glycine [extracellular] + Na+ [extracellular] → cysteine [extracellular] + glycine [cytosol] + Na+ [cytosol]
   Genes: SLC7A6 or SLC7A5
   Evidence: PMID 14770309, 14770310

969. MAR05710
   cysteine [extracellular] + Na+ [extracellular] + serine [cytosol] → cysteine [cytosol] + Na+ [cytosol] + serine [extracellular]
   Genes: SLC7A6 or SLC1A5 or SLC1A4
   Evidence: PMID 14770309, 14770310

970. MAR05624
   cysteine [cytosol] + glutamine [extracellular] + Na+ [extracellular] → cysteine [extracellular] + glutamine [cytosol] + Na+ [cytosol]
   Genes: SLC7A6 or SLC1A5
   Evidence: PMID 14770309, 14770310

971. MAR05711
   cysteine [extracellular] + methionine [cytosol] + Na+ [extracellular] → cysteine [cytosol] + methionine [extracellular] + Na+ [cytosol]
   Genes: SLC7A6
   Evidence: PMID 14770309, 14770310

972. MAR05639
   cysteine [cytosol] + Na+ [extracellular] + serine [extracellular] → cysteine [extracellular] + Na+ [cytosol] + serine [cytosol]
   Genes: SLC7A6 or SLC1A5 or SLC1A4
   Evidence: PMID 14770309, 14770310

973. MAR05712
   cysteine [extracellular] + Na+ [extracellular] + tryptophan [cytosol] → cysteine [cytosol] + Na+ [cytosol] + tryptophan [extracellular]
   Genes: SLC7A6
   Evidence: PMID 14770309, 14770310

974. MAR05654
   cysteine [cytosol] + methionine [extracellular] + Na+ [extracellular] → cysteine [extracellular] + methionine [cytosol] + Na+ [cytosol]
   Genes: SLC7A6 or SLC7A5
   Evidence: PMID 14770309, 14770310

975. MAR05713
   cysteine [extracellular] + Na+ [extracellular] + phenylalanine [cytosol] → cysteine [cytosol] + Na+ [cytosol] + phenylalanine [extracellular]
   Genes: SLC7A6
   Evidence: PMID 14770309, 14770310

976. MAR05669
   cysteine [cytosol] + Na+ [extracellular] + tryptophan [extracellular] → cysteine [extracellular] + Na+ [cytosol] + tryptophan [cytosol]
   Genes: SLC7A6 or SLC7A5
   Evidence: PMID 14770309, 14770310

977. MAR05714
   cysteine [extracellular] + Na+ [extracellular] + tyrosine [cytosol] → cysteine [cytosol] + Na+ [cytosol] + tyrosine [extracellular]
   Genes: SLC7A6
   Evidence: PMID 14770309, 14770310

978. MAR05684
   cysteine [cytosol] + Na+ [extracellular] + phenylalanine [extracellular] → cysteine [extracellular] + Na+ [cytosol] + phenylalanine [cytosol]
   Genes: SLC7A6
   Evidence: PMID 14770309, 14770310

979. MAR05715
   cysteine [extracellular] + leucine [cytosol] + Na+ [extracellular] → cysteine [cytosol] + leucine [extracellular] + Na+ [cytosol]
   Genes: SLC7A6
   Evidence: PMID 14770309, 14770310

980. MAR05699
   cysteine [cytosol] + Na+ [extracellular] + tyrosine [extracellular] → cysteine [extracellular] + Na+ [cytosol] + tyrosine [cytosol]
   Genes: SLC7A6
   Evidence: PMID 14770309, 14770310

981. MAR05716
   cysteine [extracellular] + Na+ [extracellular] + proline [cytosol] → cysteine [cytosol] + Na+ [cytosol] + proline [extracellular]
   Genes: SLC7A6
   Evidence: PMID 14770309, 14770310

982. MAR05730
   cysteine [cytosol] + leucine [extracellular] + Na+ [extracellular] → cysteine [extracellular] + leucine [cytosol] + Na+ [cytosol]
   Genes: SLC7A6
   Evidence: PMID 14770309, 14770310

983. MAR05718
   cysteine [extracellular] + Na+ [extracellular] + valine [cytosol] → cysteine [cytosol] + Na+ [cytosol] + valine [extracellular]
   Genes: SLC7A6
   Evidence: PMID 14770309, 14770310

984. MAR05745
   cysteine [cytosol] + Na+ [extracellular] + proline [extracellular] → cysteine [extracellular] + Na+ [cytosol] + proline [cytosol]
   Genes: SLC7A6
   Evidence: PMID 14770309, 14770310

985. MAR05719
   cysteine [extracellular] + Na+ [extracellular] + threonine [cytosol] → cysteine [cytosol] + Na+ [cytosol] + threonine [extracellular]
   Genes: SLC7A6 or SLC1A5 or SLC1A4 or SLC7A11
   Evidence: PMID 14770309, 14770310

986. MAR05775
   cysteine [cytosol] + Na+ [extracellular] + valine [extracellular] → cysteine [extracellular] + Na+ [cytosol] + valine [cytosol]
   Genes: SLC7A6
   Evidence: PMID 14770309, 14770310

987. MAR05720
   cysteine [extracellular] + homoserine [cytosol] + Na+ [extracellular] → cysteine [cytosol] + homoserine [extracellular] + Na+ [cytosol]
   Genes: SLC7A6
   Evidence: PMID 14770309, 14770310

988. MAR05790
   cysteine [cytosol] + Na+ [extracellular] + threonine [extracellular] → cysteine [extracellular] + Na+ [cytosol] + threonine [cytosol]
   Genes: SLC7A6 or SLC1A5 or SLC1A4
   Evidence: PMID 14770309, 14770310

989. MAR05721
   cysteine [extracellular] + isoleucine [cytosol] + Na+ [extracellular] → cysteine [cytosol] + isoleucine [extracellular] + Na+ [cytosol]
   Genes: SLC7A6
   Evidence: PMID 14770309, 14770310

990. MAR05805
   cysteine [cytosol] + homoserine [extracellular] + Na+ [extracellular] → cysteine [extracellular] + homoserine [cytosol] + Na+ [cytosol]
   Genes: SLC7A6
   Evidence: PMID 14770309, 14770310

991. MAR05867
   cysteine [extracellular] + lysine [cytosol] + Na+ [extracellular] → cysteine [cytosol] + lysine [extracellular] + Na+ [cytosol]
   Genes: SLC7A6
   Evidence: PMID 14770309, 14770310

992. MAR05820
   cysteine [cytosol] + isoleucine [extracellular] + Na+ [extracellular] → cysteine [extracellular] + isoleucine [cytosol] + Na+ [cytosol]
   Genes: SLC7A6
   Evidence: PMID 14770309, 14770310

993. MAR05869
   cysteine [extracellular] + Na+ [extracellular] + ornithine [cytosol] → cysteine [cytosol] + Na+ [cytosol] + ornithine [extracellular]
   Genes: SLC7A6
   Evidence: PMID 14770309, 14770310

994. MAR05915
   cysteine [cytosol] + lysine [extracellular] → cysteine [extracellular] + lysine [cytosol]
   Genes: SLC7A9 and SLC7A6 and SLC3A1
   Evidence: PMID 14770309, 14770310

995. MAR05870
   cysteine [extracellular] + histidine [cytosol] + Na+ [extracellular] → cysteine [cytosol] + histidine [extracellular] + Na+ [cytosol]
   Genes: SLC7A6
   Evidence: PMID 14770309, 14770310

996. MAR05947
   cysteine [cytosol] + ornithine [extracellular] → cysteine [extracellular] + ornithine [cytosol]
   Genes: SLC7A9 and SLC7A6 and SLC3A1
   Evidence: PMID 14770309, 14770310

997. MAR06377
   cysteine [extracellular] + Na+ [extracellular] → cysteine [cytosol] + Na+ [cytosol]
   Genes: SLC6A15 or SLC1A5 or SLC1A4 or SLC38A4 or SLC6A19
   Evidence: PMID 12845534, 10823827, 11452978, 15632147

998. MAR05963
   cysteine [cytosol] + histidine [extracellular] → cysteine [extracellular] + histidine [cytosol]
   Genes: SLC7A9 and SLC7A6 and SLC3A1
   Evidence: PMID 14770309, 14770310

999. MAR09599
   chloride [extracellular] + cysteine [extracellular] + 2 Na+ [extracellular] → chloride [cytosol] + cysteine [cytosol] + 2 Na+ [cytosol]
   Genes: SLC6A9 or SLC6A14

1000. MAR05121
   cysteine [cytosol] → cysteine [mitochondria]
   Evidence: PMID 911815, 12930836, 16288981

1001. Transport of L-Cysteine with Symport of Sodium And Antiport of Proton by Snat5 Transporter
   cysteine [extracellular] + H+ [cytosol] + Na+ [extracellular] ⇌ cysteine [cytosol] + H+ [extracellular] + Na+ [cytosol]
   Genes: SLC38A5
   Evidence: PMID 12845534, 4652039, 18195088

1002. Cysteine Transport by B0At3
   chloride [extracellular] + cysteine [extracellular] + Na+ [extracellular] → chloride [cytosol] + cysteine [cytosol] + Na+ [cytosol]
   Genes: CLTRN and SLC6A18

1003. MAR05840
   glutamine [extracellular] + histidine [cytosol] + Na+ [extracellular] → glutamine [cytosol] + histidine [extracellular] + Na+ [cytosol]
   Genes: SLC7A6
   Evidence: PMID 14770309, 14770310

1004. MAR05724
   glutamine [cytosol] + leucine [extracellular] + Na+ [extracellular] → glutamine [extracellular] + leucine [cytosol] + Na+ [cytosol]
   Genes: SLC7A6
   Evidence: PMID 14770309, 14770310

1005. MAR05625
   glutamine [extracellular] + leucine [cytosol] + Na+ [extracellular] → glutamine [cytosol] + leucine [extracellular] + Na+ [cytosol]
   Genes: SLC7A6 or SLC7A5
   Evidence: PMID 14770309, 14770310

1006. MAR05739
   glutamine [cytosol] + Na+ [extracellular] + proline [extracellular] → glutamine [extracellular] + Na+ [cytosol] + proline [cytosol]
   Genes: SLC7A6
   Evidence: PMID 14770309, 14770310

1007. MAR05626
   glutamine [extracellular] + Na+ [extracellular] + proline [cytosol] → glutamine [cytosol] + Na+ [cytosol] + proline [extracellular]
   Genes: SLC7A6 or SLC7A5
   Evidence: PMID 14770309, 14770310

1008. MAR05769
   glutamine [cytosol] + Na+ [extracellular] + valine [extracellular] → glutamine [extracellular] + Na+ [cytosol] + valine [cytosol]
   Genes: SLC7A6
   Evidence: PMID 14770309, 14770310

1009. MAR05628
   glutamine [extracellular] + Na+ [extracellular] + valine [cytosol] → glutamine [cytosol] + Na+ [cytosol] + valine [extracellular]
   Genes: SLC7A6 or SLC7A5
   Evidence: PMID 14770309, 14770310

1010. MAR05784
   glutamine [cytosol] + Na+ [extracellular] + threonine [extracellular] → glutamine [extracellular] + Na+ [cytosol] + threonine [cytosol]
   Genes: SLC7A6 or SLC1A5
   Evidence: PMID 14770309, 14770310

1011. MAR05629
   glutamine [extracellular] + Na+ [extracellular] + threonine [cytosol] → glutamine [cytosol] + Na+ [cytosol] + threonine [extracellular]
   Genes: SLC7A6 or SLC1A5
   Evidence: PMID 14770309, 14770310

1012. MAR05799
   glutamine [cytosol] + homoserine [extracellular] + Na+ [extracellular] → glutamine [extracellular] + homoserine [cytosol] + Na+ [cytosol]
   Genes: SLC7A6
   Evidence: PMID 14770309, 14770310

1013. MAR05630
   glutamine [extracellular] + homoserine [cytosol] + Na+ [extracellular] → glutamine [cytosol] + homoserine [extracellular] + Na+ [cytosol]
   Genes: SLC7A6 or SLC7A5
   Evidence: PMID 14770309, 14770310

1014. MAR05814
   glutamine [cytosol] + isoleucine [extracellular] + Na+ [extracellular] → glutamine [extracellular] + isoleucine [cytosol] + Na+ [cytosol]
   Genes: SLC7A6
   Evidence: PMID 14770309, 14770310

1015. MAR05631
   glutamine [extracellular] + isoleucine [cytosol] + Na+ [extracellular] → glutamine [cytosol] + isoleucine [extracellular] + Na+ [cytosol]
   Genes: SLC7A6 or SLC7A5
   Evidence: PMID 14770309, 14770310

1016. MAR05909
   glutamine [cytosol] + lysine [extracellular] → glutamine [extracellular] + lysine [cytosol]
   Genes: SLC7A9 and SLC7A6 and SLC3A1
   Evidence: PMID 14770309, 14770310

1017. MAR05837
   glutamine [extracellular] + lysine [cytosol] + Na+ [extracellular] → glutamine [cytosol] + lysine [extracellular] + Na+ [cytosol]
   Genes: SLC7A6
   Evidence: PMID 14770309, 14770310

1018. MAR05941
   glutamine [cytosol] + ornithine [extracellular] → glutamine [extracellular] + ornithine [cytosol]
   Genes: SLC7A9 and SLC7A6 and SLC3A1
   Evidence: PMID 14770309, 14770310

1019. MAR05839
   glutamine [extracellular] + Na+ [extracellular] + ornithine [cytosol] → glutamine [cytosol] + Na+ [cytosol] + ornithine [extracellular]
   Genes: SLC7A6
   Evidence: PMID 14770309, 14770310

1020. MAR05957
   glutamine [cytosol] + histidine [extracellular] → glutamine [extracellular] + histidine [cytosol]
   Genes: SLC7A9 and SLC7A6 and SLC3A1
   Evidence: PMID 14770309, 14770310

1021. MAR06380
   glutamine [extracellular] + H+ [cytosol] + Na+ [extracellular] ⇌ glutamine [cytosol] + H+ [extracellular] + Na+ [cytosol]
   Genes: SLC38A5 or SLC38A3
   Evidence: PMID 12845534

1022. MAR07643
   D-alanine [cytosol] + glutamine [extracellular] ⇌ D-alanine [extracellular] + glutamine [cytosol]
   Genes: SLC7A10 and SLC3A2

1023. MAR07644
   D-alanine [cytosol] + glycine [extracellular] ⇌ D-alanine [extracellular] + glycine [cytosol]
   Genes: SLC7A10 and SLC3A2

1024. MAR07645
   D-alanine [extracellular] + H+ [extracellular] → D-alanine [cytosol] + H+ [cytosol]
   Genes: SLC36A1

1025. MAR07646
   D-alanine [cytosol] → D-alanine [peroxisome]
   Genes: SLC36A1

1026. MAR08688
   D-alanine [cytosol] + H+ [cytosol] ⇌ D-alanine [lysosome] + H+ [lysosome]
   Genes: SLC36A1

1027. MAR09190
   D-alanine [extracellular] → D-alanine [cytosol]
   Genes: SLC7A10 and SLC3A2

1028. MAR05632
   glycine [cytosol] + Na+ [extracellular] + serine [extracellular] → glycine [extracellular] + Na+ [cytosol] + serine [cytosol]
   Genes: SLC7A6 or SLC7A5
   Evidence: PMID 14770309, 14770310

1029. MAR05589
   glycine [extracellular] + Na+ [extracellular] + serine [cytosol] → glycine [cytosol] + Na+ [cytosol] + serine [extracellular]
   Genes: SLC7A6 or SLC7A5
   Evidence: PMID 14770309, 14770310

1030. MAR05647
   glycine [cytosol] + methionine [extracellular] + Na+ [extracellular] → glycine [extracellular] + methionine [cytosol] + Na+ [cytosol]
   Genes: SLC7A6 or SLC7A5
   Evidence: PMID 14770309, 14770310

1031. MAR05590
   glycine [extracellular] + methionine [cytosol] + Na+ [extracellular] → glycine [cytosol] + methionine [extracellular] + Na+ [cytosol]
   Genes: SLC7A6 or SLC7A5
   Evidence: PMID 14770309, 14770310

1032. MAR05662
   glycine [cytosol] + Na+ [extracellular] + tryptophan [extracellular] → glycine [extracellular] + Na+ [cytosol] + tryptophan [cytosol]
   Genes: SLC7A6 or SLC7A5
   Evidence: PMID 14770309, 14770310

1033. MAR05591
   glycine [extracellular] + Na+ [extracellular] + tryptophan [cytosol] → glycine [cytosol] + Na+ [cytosol] + tryptophan [extracellular]
   Genes: SLC7A6 or SLC7A5
   Evidence: PMID 14770309, 14770310

1034. MAR05677
   glycine [cytosol] + Na+ [extracellular] + phenylalanine [extracellular] → glycine [extracellular] + Na+ [cytosol] + phenylalanine [cytosol]
   Genes: SLC7A6
   Evidence: PMID 14770309, 14770310

1035. MAR05592
   glycine [extracellular] + Na+ [extracellular] + phenylalanine [cytosol] → glycine [cytosol] + Na+ [cytosol] + phenylalanine [extracellular]
   Genes: SLC7A6 or SLC7A5
   Evidence: PMID 14770309, 14770310

1036. MAR05692
   glycine [cytosol] + Na+ [extracellular] + tyrosine [extracellular] → glycine [extracellular] + Na+ [cytosol] + tyrosine [cytosol]
   Genes: SLC7A6
   Evidence: PMID 14770309, 14770310

1037. MAR05593
   glycine [extracellular] + Na+ [extracellular] + tyrosine [cytosol] → glycine [cytosol] + Na+ [cytosol] + tyrosine [extracellular]
   Genes: SLC7A6 or SLC7A5
   Evidence: PMID 14770309, 14770310

1038. MAR05722
   glycine [cytosol] + leucine [extracellular] + Na+ [extracellular] → glycine [extracellular] + leucine [cytosol] + Na+ [cytosol]
   Genes: SLC7A6
   Evidence: PMID 14770309, 14770310

1039. MAR05595
   glycine [extracellular] + leucine [cytosol] + Na+ [extracellular] → glycine [cytosol] + leucine [extracellular] + Na+ [cytosol]
   Genes: SLC7A6 or SLC7A5
   Evidence: PMID 14770309, 14770310

1040. MAR05737
   glycine [cytosol] + Na+ [extracellular] + proline [extracellular] → glycine [extracellular] + Na+ [cytosol] + proline [cytosol]
   Genes: SLC7A6
   Evidence: PMID 14770309, 14770310

1041. MAR05596
   glycine [extracellular] + Na+ [extracellular] + proline [cytosol] → glycine [cytosol] + Na+ [cytosol] + proline [extracellular]
   Genes: SLC7A6 or SLC7A5
   Evidence: PMID 14770309, 14770310

1042. MAR05767
   glycine [cytosol] + Na+ [extracellular] + valine [extracellular] → glycine [extracellular] + Na+ [cytosol] + valine [cytosol]
   Genes: SLC7A6
   Evidence: PMID 14770309, 14770310

1043. MAR05598
   glycine [extracellular] + Na+ [extracellular] + valine [cytosol] → glycine [cytosol] + Na+ [cytosol] + valine [extracellular]
   Genes: SLC7A6 or SLC7A5
   Evidence: PMID 14770309, 14770310

1044. MAR05782
   glycine [cytosol] + Na+ [extracellular] + threonine [extracellular] → glycine [extracellular] + Na+ [cytosol] + threonine [cytosol]
   Genes: SLC7A6
   Evidence: PMID 14770309, 14770310

1045. MAR05599
   glycine [extracellular] + Na+ [extracellular] + threonine [cytosol] → glycine [cytosol] + Na+ [cytosol] + threonine [extracellular]
   Genes: SLC7A6 or SLC7A5
   Evidence: PMID 14770309, 14770310

1046. MAR05797
   glycine [cytosol] + homoserine [extracellular] + Na+ [extracellular] → glycine [extracellular] + homoserine [cytosol] + Na+ [cytosol]
   Genes: SLC7A6
   Evidence: PMID 14770309, 14770310

1047. MAR05600
   glycine [extracellular] + homoserine [cytosol] + Na+ [extracellular] → glycine [cytosol] + homoserine [extracellular] + Na+ [cytosol]
   Genes: SLC7A6 or SLC7A5
   Evidence: PMID 14770309, 14770310

1048. MAR05812
   glycine [cytosol] + isoleucine [extracellular] + Na+ [extracellular] → glycine [extracellular] + isoleucine [cytosol] + Na+ [cytosol]
   Genes: SLC7A6
   Evidence: PMID 14770309, 14770310

1049. MAR05601
   glycine [extracellular] + isoleucine [cytosol] + Na+ [extracellular] → glycine [cytosol] + isoleucine [extracellular] + Na+ [cytosol]
   Genes: SLC7A6 or SLC7A5
   Evidence: PMID 14770309, 14770310

1050. MAR05907
   glycine [cytosol] + lysine [extracellular] → glycine [extracellular] + lysine [cytosol]
   Genes: SLC7A9 and SLC7A6 and SLC3A1
   Evidence: PMID 14770309, 14770310

1051. MAR05827
   glycine [extracellular] + lysine [cytosol] + Na+ [extracellular] → glycine [cytosol] + lysine [extracellular] + Na+ [cytosol]
   Genes: SLC7A6
   Evidence: PMID 14770309, 14770310

1052. MAR05939
   glycine [cytosol] + ornithine [extracellular] → glycine [extracellular] + ornithine [cytosol]
   Genes: SLC7A9 and SLC7A6 and SLC3A1
   Evidence: PMID 14770309, 14770310

1053. MAR05829
   glycine [extracellular] + Na+ [extracellular] + ornithine [cytosol] → glycine [cytosol] + Na+ [cytosol] + ornithine [extracellular]
   Genes: SLC7A6
   Evidence: PMID 14770309, 14770310

1054. MAR05955
   glycine [cytosol] + histidine [extracellular] → glycine [extracellular] + histidine [cytosol]
   Genes: SLC7A9 and SLC7A6 and SLC3A1
   Evidence: PMID 14770309, 14770310

1055. MAR06371
   glycine [extracellular] + H+ [extracellular] → glycine [cytosol] + H+ [cytosol]
   Genes: SLC36A1 or SLC36A4 or SLC36A3 or SLC36A2
   Evidence: PMID 12748860

1056. MAR07737
   ATP [cytosol] + 3 glycine [cytosol] + H2O [cytosol] → ADP [cytosol] + 3 glycine [extracellular] + H+ [cytosol] + Pi [cytosol]
   Genes: SLC32A1

1057. MAR08734
   D-serine [cytosol] + glycine [extracellular] ⇌ D-serine [extracellular] + glycine [cytosol]
   Genes: SLC7A10 and SLC3A2

1058. MAR08733
   D-serine [cytosol] + glutamine [extracellular] ⇌ D-serine [extracellular] + glutamine [cytosol]
   Genes: SLC7A10 and SLC3A2

1059. MAR09191
   D-serine [extracellular] → D-serine [cytosol]
   Genes: SLC7A10 and SLC3A2

1060. MAR05101
   glutamine [cytosol] + H+ [inner mitochondria] → glutamine [mitochondria] + H+ [mitochondria]
   Evidence: PMID 11004451, 2015813

1061. MAR05102
   glutamine [mitochondria] + H+ [inner mitochondria] → glutamine [cytosol] + H+ [mitochondria]